A KEGG organism pathway
Organism: Campylobacter jejuni subsp. jejuni 00-2538 (Prokaryotes > Bacteria > Campylobacterota > Campylobacter)
Derived from the reference map by orthology, which does not show that the pathway is active here.

[Interactions and regulation (reference wiring, genes placed by orthology)]
Orthophosphate is linked to the complex of N565_00651 [pstB] + N565_00650 [pstA] + N565_00649 [pstC] + N565_00648 [pstS] (relation type not given).
Tungstate is linked to the complex of N565_01565 [tupC] + N565_01566 [tupB] + N565_01567 [tupA] (relation type not given).
Capsular polysaccharide is linked to the complex of N565_01480 [kpsM] + N565_01479 [kpsT] + N565_01478 [kpsE] (relation type not given).
L-Aspartate/L-Glutamate/L-Glutamine is linked to the complex of N565_00931 [peb1A] + N565_00929 [peb1B]/N565_00930 [peb1B] + N565_00932 [peb1C] (relation type not given).
Fe3+ is linked to the complex of N565_00161 [afuC] + N565_00162 [afuB] + N565_00163 [afuA] (relation type not given).
Molybdate is linked to the complex of N565_00335 [modC] + N565_00336 [modB] + N565_00338 [modA] (relation type not given).
L-Arginine/L-Lysine/L-Histidine is linked to the complex of N565_00764 [artP] + N565_00912 [artQ] + N565_00913 [artR] (relation type not given).
Lipopolysaccharide is linked to the complex of N565_00700 [lptB] + N565_00348 [lptG] + N565_00847 [lptF] (relation type not given).
L-Valine/L-Leucine/L-Isoleucine is linked to the complex of N565_01027 [livF] + livG + N565_01029 [livM] + N565_01030 [livH] + N565_01031 [livK]/N565_01032 [livK] (relation type not given).
D-Methionine is linked to the complex of N565_00797 [metN] + N565_00796 [metI] + N565_00793 [metQ] group (N565_00793 [metQ], N565_00794 [metQ], N565_00795 [metQ], N565_01206 [metQ]) (relation type not given).
Phospholipid is linked to the complex of N565_01672 [mlaF] + N565_01671 [mlaE] + N565_01408 [mlaC] + N565_01673 [mlaD] (relation type not given).
Zinc cation is linked to the complex of N565_00133 [znuC] + N565_00132 [znuB] + N565_00134 [znuA] (relation type not given).

[Genes]
N565_01567: tungsten ABC transporter substrate-binding protein [K05772]
N565_01566: ABC transporter permease [K05773]
N565_01565: metal ABC transporter ATP-binding protein [K06857; EC 7.3.2.6]
N565_00338: molybdate-binding protein [K02020]
N565_00336: molybdenum ABC transporter permease [K02018]
N565_00335: GTPase [K02017; EC 7.3.2.5]
N565_00163: iron deficiency-induced protein A [K02012]
N565_00162: iron ABC transporter permease [K02011]
N565_00161: iron ABC transporter ATP-binding protein [K02010; EC 7.2.2.7]
N565_01408: toluene tolerance protein [K07323]
N565_01673: ABC transporter substrate-binding protein [K02067]
N565_01671: ABC transporter permease [K02066]
N565_01672: sulfate ABC transporter ATP-binding protein [K02065]
N565_00648: phosphate-binding protein [K02040]
N565_00649: phosphate ABC transporter permease [K02037]
N565_00650: phosphate ABC transporter permease [K02038]
N565_00651: phosphate ABC transporter ATP-binding protein [K02036; EC 7.3.2.1]
N565_00931: adhesin [K10039]
N565_00929: amino acid ABC transporter permease [K10040]
N565_00930: amino acid ABC transporter permease [K10040]
N565_00932: amino acid ABC transporter ATPase [K10041; EC 7.4.2.1]
N565_00764: ABC transporter substrate-binding protein [K23059]
N565_00912: amino acid ABC transporter permease [K17077]
N565_00913: peptide ABC transporter ATP-binding protein [K23060; EC 7.4.2.1]
N565_01031: branched-chain amino acid ABC transporter substrate-binding protein [K01999]
N565_01032: branched-chain amino acid ABC transporter substrate-binding protein [K01999]
N565_01030: branched-chain amino acid ABC transporter permease [K01997]
N565_01029: branched-chain amino acid ABC transporter permease [K01998]
livG (N565_01028): leucine/isoleucine/valine transporter ATP-binding subunit [K01995]
N565_01027: amino acid ABC transporter ATPase [K01996]
N565_00793: methionine ABC transporter substrate-binding protein [K02073]
N565_00794: methionine ABC transporter substrate-binding protein [K02073]
N565_00795: methionine ABC transporter substrate-binding protein [K02073]
N565_01206: methionine ABC transporter substrate-binding protein [K02073]
N565_00796: methionine ABC transporter permease [K02072]
N565_00797: methionine ABC transporter ATP-binding protein [K02071]
N565_00134: ABC transporter substrate-binding protein [K09815]
N565_00132: membrane protein [K09816]
N565_00133: metal ABC transporter ATP-binding protein [K09817; EC 7.2.2.20]
N565_01478: capsule biosynthesis protein [K10107]
N565_01480: capsule biosynthesis protein [K09688]
N565_01479: ABC transporter ATP-binding protein [K09689; EC 7.6.2.12]
N565_00847: membrane protein [K07091]
N565_00348: membrane protein [K11720]
N565_00700: ABC transporter [K06861; EC 7.5.2.5]
N565_01281: cell division protein FtsX [K09811]
N565_01282: ABC transporter ATP-binding protein [K09812]
N565_00826: ABC transporter permease [K11085; EC 7.5.2.6]
N565_00642: macrolide transporter [K05685; EC 7.6.2.-]
N565_01609: multidrug transporter membrane component/ATP-binding component [K06159]

This pathway is ABC transporters - Campylobacter jejuni subsp. jejuni 00-2538.
KEGG pathway cjeu02010
Class: Environmental Information Processing > Membrane transport

The ATP-binding cassette (ABC) transporters form one of the largest known protein families, and are widespread in bacteria, archaea, and eukaryotes. They couple ATP hydrolysis to active transport of a wide variety of substrates such as ions, sugars, lipids, sterols, peptides, proteins, and drugs. The structure of a prokaryotic ABC transporter usually consists of three components; typically two integral membrane proteins each having six transmembrane segments, two peripheral proteins that bind and hydrolyze ATP, and a periplasmic (or lipoprotein) substrate-binding protein. Many of the genes for the three components form operons as in fact observed in many bacterial and archaeal genomes. On the other hand, in a typical eukaryotic ABC transporter, the membrane spanning protein and the ATP-binding protein are fused, forming a multi-domain protein with the membrane-spanning domain (MSD) and the nucleotide-binding domain (NBD).
